1392476.3 (emmamglass/PATHGENN): Methane metabolism
Organism: Staphylococcus aureus subsp. aureus 6850
11 reactions and 11 genes.
The model file names no subsystems; reactions are grouped by the subsystem or pathway that their identifiers have in BiGG, VMH, KEGG or MetaCyc, so a group may be only a fragment of its pathway.
The model names genes by KEGG entries, such as sau:SA1915. These are probably homologs, not this organism's own genes.

reaction | equation | compartment | EC | gene rule | PMID
rxn15964_c: 5,10-methylenetetrahydromethanopterin:glycine hydroxymethyltransferase | H4MPT + L-Serine <=> 5,10-Methylenetetrahydromethanopterin + H2O + Glycine | cytosol | 2.1.2.-, 2.1.2.1 | sau:SA1915 | -
rxn38706_c: S-FORMYLGLUTATHIONE-HYDROLASE-RXN | S-Formylglutathione + H2O <=> GSH + Formate + H+ | cytosol | 3.1.2.12 | elo:EC042_0392 | -
rxn07849_c: rxn07849 | Formylmethanofuran + H2O <=> Methanofuran + Formate | cytosol | 1.2.99.5 | mhi:Mhar_0798 | -
rxn01160_c: Methylamine:L-glutamate N-methyltransferase | Methanamine + L-Glutamate <=> N-Methyl-L-glutamate + NH3 | cytosol | 2.1.1.21 | gah:GAH_01669 | -
rxn31335_c: Fructose-Bisphosphate Aldolase, Putative | Glycerone-phosphate + Glyceraldehyde3-phosphate <=> D-fructose-1,6-bisphosphate | cytosol | 4.1.2.13 | sau:SA1927 or saue:RSAU_002447 | -
rxn34257_c: Phosphofructokinase | ATP + D-fructose-6-phosphate <=> D-fructose-1,6-bisphosphate + ADP + H+ | cytosol | 2.7.1.11 | sah:SaurJH1_1789 | -
rxn31218_c: Fructose-1,6-Bisphosphatase, Putative / D-Fructose-1,6-Bisphosphate 1-Phosphohydrolase, Putative / Fbpase, Putative | H2O + D-fructose-1,6-bisphosphate <=> Phosphate + D-fructose-6-phosphate | cytosol | 3.1.3.11 | sue:SAOV_2560 | -
rxn03644_c: D-Arabino-Hex-3-Ulose-6-Phosphate Isomerase | D-arabino-6-Phospho-hex-3-ulose <=> D-fructose-6-phosphate | cytosol | 5.3.1.27 | saue:RSAU_000525 | -
rxn16235_c: (2S)-Lactyl-2-Diphospho-5'-Guanosine:7,8-Didemethyl-8-Hydroxy-5-Deazariboflavin Lactylphosphotransferase | 7,8-didemethyl-8-hydroxy-5-deazariboflavin + lactyl-(2)-diphospho-(5')-guanosine => 10-[(2S,3S,4R)-5-{[(1S)-1-carboxylatoethyl phosphonato]oxy}-2,3,4-trihydroxypentyl]-8-hydroxy- 2,4-dioxo-2H,3H,4H,10H-pyrimido[4,5-b]quinolin-3-ide + H+ + GMP | cytosol | 2.7.8.28 | msi:Msm_0974 | -
rxn16236_c: L-glutamate:coenzyme F420-0 ligase (GDP-forming) | L-Glutamate + GTP + 10-[(2S,3S,4R)-5-{[(1S)-1-carboxylatoethyl phosphonato]oxy}-2,3,4-trihydroxypentyl]-8-hydroxy- 2,4-dioxo-2H,3H,4H,10H-pyrimido[4,5-b]quinolin-3-ide => Coenzyme F420-1 + Phosphate + GDP + H+ | cytosol | 6.3.2.31 | sauo:BV401_19200 | -
rxn16237_c: L-glutamate:coenzyme F420-1 ligase (GDP-forming) | Coenzyme F420-1 + L-Glutamate + GTP => Coenzyme F420 + Phosphate + GDP + H+ | cytosol | 6.3.2.34 | sauo:BV401_19200 | -